# Vitamin B6 metabolism - Serratia sp. FS14
KEGG pathway serf00750
Organism: Serratia sp. FS14 (Prokaryotes > Bacteria > Enterobacteria > Serratia)
Projected from a reference pathway through KEGG orthologs, so not all of it need apply to this organism.
Class: Metabolism > Metabolism of cofactors and vitamins

[Pyridoxal phosphate biosynthesis, erythrose-4P => pyridoxal-P (module M00124, complete in this genome)]
(1) D-Erythrose 4-phosphate <=> 4-Phospho-D-erythronate. D-Erythrose 4-phosphate + NAD+ + H2O <=> 4-Phospho-D-erythronate + NADH + H+ (R01825, EC 1.2.1.72). Catalysed by D-erythrose 4-phosphate dehydrogenase: L085_08255.
(2) 4-Phospho-D-erythronate <=> 2-Oxo-3-hydroxy-4-phosphobutanoate. 4-Phospho-D-erythronate + NAD+ <=> 2-Oxo-3-hydroxy-4-phosphobutanoate + NADH + H+ (R04210, EC 1.1.1.290). Catalysed by erythronate-4-phosphate dehydrogenase: L085_11425.
(3) 2-Oxo-3-hydroxy-4-phosphobutanoate <=> O-Phospho-4-hydroxy-L-threonine. O-Phospho-4-hydroxy-L-threonine + 2-Oxoglutarate <=> 2-Oxo-3-hydroxy-4-phosphobutanoate + L-Glutamate (R05085, EC 2.6.1.52). Catalysed by phosphoserine aminotransferase: L085_20035.
(4) O-Phospho-4-hydroxy-L-threonine => 2-Amino-3-oxo-4-phosphonooxybutyrate. O-Phospho-4-hydroxy-L-threonine + NAD+ <=> 2-Amino-3-oxo-4-phosphonooxybutyrate + NADH + H+ (R05681, EC 1.1.1.262). Catalysed by 4-hydroxythreonine-4-phosphate dehydrogenase: pdxA (L085_00700).
(5) 2-Amino-3-oxo-4-phosphonooxybutyrate => 3-Amino-2-oxopropyl phosphate. 2-Amino-3-oxo-4-phosphonooxybutyrate <=> 3-Amino-2-oxopropyl phosphate + CO2 (R07406, EC 1.1.1.262). Catalysed by 4-hydroxythreonine-4-phosphate dehydrogenase: pdxA.
(6) 3-Amino-2-oxopropyl phosphate => Pyridoxine phosphate. 3-Amino-2-oxopropyl phosphate + 1-Deoxy-D-xylulose 5-phosphate <=> Pyridoxine phosphate + Orthophosphate + 2 H2O (R05838, EC 2.6.99.2). Catalysed by pyridoxine 5-phosphate synthase: L085_09790.
(7) Pyridoxine phosphate => Pyridoxal phosphate. Pyridoxine phosphate + Oxygen <=> Hydrogen peroxide + Pyridoxal phosphate (R00278, EC 1.4.3.5). Catalysed by pyridoxamine 5'-phosphate oxidase: L085_17525.

[Further reactions]
- O-Phospho-4-hydroxy-L-threonine => 4-Hydroxy-L-threonine. O-Phospho-4-hydroxy-L-threonine + H2O <=> 4-Hydroxy-L-threonine + Orthophosphate (R05086, EC 4.2.3.1). Catalysed by threonine synthase: L085_00875.
- Pyridoxal => Pyridoxal phosphate. ATP + Pyridoxal <=> ADP + Pyridoxal phosphate (R00174, EC 2.7.1.35). Catalysed by pyridoxine kinase: L085_15950, L085_17510.
- Pyridoxal phosphate => Pyridoxal. Pyridoxal phosphate + H2O <=> Pyridoxal + Orthophosphate (R00173, EC 3.1.3.74). Catalysed by pyridoxal phosphatase: L085_22080; sugar-phosphatase / pyridoxal phosphatase: L085_05400.
- Pyridoxine <=> Pyridoxal. Pyridoxine + Oxygen <=> Pyridoxal + Hydrogen peroxide (R01711, EC 1.4.3.5). Catalysed by pyridoxamine 5'-phosphate oxidase: L085_17525.
- Pyridoxine => Pyridoxine phosphate. ATP + Pyridoxine <=> ADP + Pyridoxine phosphate (R01909, EC 2.7.1.35). Catalysed by pyridoxine kinase: L085_15950, L085_17510.
- Pyridoxine phosphate => Pyridoxine. Pyridoxine + Orthophosphate <=> Pyridoxine phosphate + H2O (R01911, EC 3.1.3.74). Catalysed by sugar-phosphatase / pyridoxal phosphatase: L085_05400.
- Pyridoxamine phosphate => Pyridoxal phosphate. Pyridoxamine phosphate + H2O + Oxygen <=> Pyridoxal phosphate + Ammonia + Hydrogen peroxide (R00277, EC 1.4.3.5). Catalysed by pyridoxamine 5'-phosphate oxidase: L085_17525.
- Pyridoxamine <=> Pyridoxal. Pyridoxamine + H2O + Oxygen <=> Pyridoxal + Ammonia + Hydrogen peroxide (R01710, EC 1.4.3.5). Catalysed by pyridoxamine 5'-phosphate oxidase: L085_17525.
- Pyridoxamine => Pyridoxamine phosphate. ATP + Pyridoxamine <=> ADP + Pyridoxamine phosphate (R02493, EC 2.7.1.35). Catalysed by pyridoxine kinase: L085_15950, L085_17510.

[Modules complete in this genome]
- Pyridoxal phosphate biosynthesis, erythrose-4P => pyridoxal-P (M00124)
